Cardiolipin Biosynthesis CL(18:0/18:2(9Z,12Z)/18:0/20:5(5Z,8Z,11Z,14Z,17Z)) (PW214371)

Organism: Homo sapiens
Category: Metabolic

Description
Cardiolipin (CL) is an important component of the inner mitochondrial membrane where it constitutes about 20% of the total lipid composition. It is essential for the optimal function of numerous enzymes that are involved in mitochondrial energy metabolism (Wikipedia). Cardiolipin biosynthesis occurs mainly in the mitochondria, but there also exists an alternative synthesis route for CDP-diacylglycerol that takes place in the endoplasmic reticulum. This second route may supplement this pathway. All membrane-localized enzymes are coloured dark green in the image. First, dihydroxyacetone phosphate (or glycerone phosphate) from glycolysis is used by the cytosolic enzyme glycerol-3-phosphate dehydrogenase [NAD(+)] to synthesize sn-glycerol 3-phosphate. Second, the mitochondrial outer membrane enzyme glycerol-3-phosphate acyltransferase esterifies an acyl-group to the sn-1 position of sn-glycerol 3-phosphate to form 1-acyl-sn-glycerol 3-phosphate (lysophosphatidic acid or LPA). Third, the enzyme 1-acyl-sn-glycerol-3-phosphate acyltransferase converts LPA into phosphatidic acid (PA or 1,2-diacyl-sn-glycerol 3-phosphate) by esterifying an acyl-group to the sn-2 position of the glycerol backbone. PA is then transferred to the inner mitochondrial membrane to continue cardiolipin synthesis. Fourth, magnesium-dependent phosphatidate cytidylyltransferase catalyzes the conversion of PA into CDP-diacylglycerol. Fifth, CDP-diacylglycerol--glycerol-3-phosphate 3-phosphatidyltransferase synthesizes phosphatidylglycerophosphate (PGP). Sixth, phosphatidylglycerophosphatase and protein-tyrosine phosphatase dephosphorylates PGP to form phosphatidylglycerol (PG). Last, cardiolipin synthase catalyzes the synthesis of cardiolipin by transferring a phosphatidyl group from a second CDP-diacylglycerol to PG. It requires a divalent metal cation cofactor.

Reactions among these elements
1. Dihydroxyacetone phosphate + NADH => Glycerol 3-phosphate + NAD; catalyst: Glycerol-3-phosphate dehydrogenase [NAD(+)], cytoplasmic (GPD1)
2. LysoPA(18:0/0:0) + Linoleoyl-CoA => PA(18:0/18:2(9Z,12Z)) + Coenzyme A; catalyst: 1-Acyl-sn-glycerol-3-phosphate acyltransferase epsilon (AGPAT5)
3. Cytidine triphosphate + PA(18:0/18:2(9Z,12Z)) => Pyrophosphate + CDP-DG(18:0/18:2(9Z,12Z)); catalyst: Phosphatidate cytidylyltransferase 2 (CDS2)
4. CDP-DG(18:0/18:2(9Z,12Z)) + Glycerol 3-phosphate => PGP(18:0/18:2(9Z,12Z)) + Cytidine monophosphate; catalyst: CDP-diacylglycerol--glycerol-3-phosphate 3-phosphatidyltransferase, mitochondrial (PGS1)

Proteins
Glycerol-3-phosphate dehydrogenase [NAD(+)], cytoplasmic (GPD1, P21695); 1-Acyl-sn-glycerol-3-phosphate acyltransferase epsilon (AGPAT5, Q9NUQ2); Phosphatidate cytidylyltransferase 2 (CDS2, O95674); CDP-diacylglycerol--glycerol-3-phosphate 3-phosphatidyltransferase, mitochondrial (PGS1, Q32NB8); Phosphatidylglycerophosphatase and protein-tyrosine phosphatase 1 (PTPMT1, Q8WUK0); Cardiolipin synthase (CRLS1, Q9UJA2); Glycerol-3-phosphate acyltransferase

Genes in the diagram
GPAM

Metabolites
CDP-DG(18:0/18:2(9Z,12Z)); CDP-DG(18:0/20:5(5Z,8Z,11Z,14Z,17Z)); Coenzyme A; Cytidine monophosphate; Cytidine triphosphate; Dihydroxyacetone phosphate; Glycerol 3-phosphate; Heptadecanoyl-CoA; Hydrogen Ion; Linoleoyl-CoA; LysoPA(18:0/0:0); NAD; NADH; PA(18:0/18:2(9Z,12Z)); PG(16:0/16:0); PGP(18:0/18:2(9Z,12Z)); Phosphate; Pyrophosphate; Water

References
PMID 16678169, PMID 21173190, PMID 22409430, PMID 16460752